Path2Models BMID000000141016: Cysteine and methionine metabolism
Organism: Thermodesulfobacterium sp. (strain OPB45)
16 reactions and 13 genes.
The model assigns no subsystems; reactions are grouped by the KEGG pathway of their KEGG reaction, so a group may be only a fragment of its pathway. Arrows are two-way because the pipeline did not curate directions.

1. ATP:L-aspartate 4-phosphotransferase (MNXR861_i), EC 2.7.2.4
   ATP + L-aspartate(1-) <-> 4-phosphonato-L-aspartic acid(2-) + ADP  (intracellular)
   Genes: TOPB45_0724

2. L-Aspartate-4-semialdehyde:NADP+ oxidoreductase (phosphorylating) (MNXR832_i), EC 1.2.1.11
   H(+) + 4-phosphonato-L-aspartic acid(2-) + NADPH <-> L-aspartate 4-semialdehyde + NADP(+) + phosphate  (intracellular)
   Genes: TOPB45_1152

3. L-Homoserine:NAD+ oxidoreductase (MNXR3044_i), EC 1.1.1.3
   H(+) + NADH(2-) + L-aspartate 4-semialdehyde <-> L-homoserine zwitterion + NAD(+)  (intracellular)
   Genes: TOPB45_0986

4. L-homoserine:NADP+ oxidoreductase (MNXR3045_i), EC 1.1.1.3
   H(+) + L-aspartate 4-semialdehyde + NADPH <-> L-homoserine zwitterion + NADP(+)  (intracellular)
   Genes: TOPB45_0986

5. 5-Methylthio-5-deoxy-D-ribose-1-phosphate ketol-isomerase (MNXR3650_i), EC 5.3.1.23
   S-methyl-5-thio-alpha-D-ribose 1-phosphate(2-) <-> S-methyl-5-thio-D-ribulose 1-phosphate(2-)  (intracellular)
   Genes: TOPB45_1518

6. Methylthioadenosine methylthioribohydrolase (MNXR55735_i), EC 3.2.2.16, 3.2.2.9
   adenine + 5-S-methyl-5-thio-alpha-D-ribofuranose <-> 5'-S-methyl-5'-thioadenosine + H2O  (intracellular)
   Genes: TOPB45_0116

7. S-adenosylmethioninamine:putrescine 3-aminopropyltransferase (MNXR4892_i), EC 2.5.1.16
   H(+) + spermidine(3+) + 5'-S-methyl-5'-thioadenosine <-> putrescine + S-adenosylmethioninaminium  (intracellular)
   Genes: TOPB45_0231 or TOPB45_0740

8. S-adenosyl-L-methionine carboxy-lyase [(5-deoxy-5-adenosyl)(3-aminopropyl)methylsulfonium-forming] (MNXR484_i), EC 4.1.1.50
   H(+) + S-adenosyl-L-methionine <-> CO(2) + S-adenosylmethioninaminium  (intracellular)
   Genes: TOPB45_0230 or TOPB45_0826

9. S-adenosylmethioninamine:spermidine 3-aminopropyltransferase (MNXR4895_i), EC 2.5.1.16, 2.5.1.22
   H(+) + 5'-S-methyl-5'-thioadenosine + spermine(4+) <-> spermidine(3+) + S-adenosylmethioninaminium  (intracellular)
   Genes: TOPB45_0231 or TOPB45_0740

10. ATP:L-methionine S-adenosyltransferase (MNXR3487_i), EC 2.5.1.6
   H2O + ATP + L-methionine zwitterion <-> diphosphate(3-) + S-adenosyl-L-methionine + phosphate  (intracellular)
   Genes: TOPB45_0620

11. S-Adenosyl-L-homocysteine homocysteinylribohydrolase (MNXR579_i), EC 3.2.2.9
   adenine + S-(5-deoxy-D-ribos-5-yl)-L-homocysteine zwitterion <-> S-adenosyl-L-homocysteine + H2O  (intracellular)
   Genes: TOPB45_0116

12. S-Adenosyl-L-homocysteine hydrolase (MNXR578_i), EC 3.3.1.1
   S-adenosyl-L-homocysteine + H2O <-> homocysteine zwitterion + adenosine  (intracellular)
   Genes: TOPB45_0621

13. L-cysteate:2-oxoglutarate aminotransferase (MNXR31786_i), EC 2.6.1.1
   2-oxoglutarate + L-cysteate(1-) <-> 3-sulfonatopyruvate(2-) + L-glutamate  (intracellular)
   Genes: TOPB45_0681 or TOPB45_1216

14. 3-sulfino-L-alanine:2-oxoglutarate aminotransferase (MNXR54915_i), EC 2.6.1.-, 2.6.1.1
   2-oxoglutarate + 3-sulfino-L-alanine <-> 3-sulfinyl-pyruvate + L-glutamate  (intracellular)
   Genes: TOPB45_0681 or TOPB45_1216

15. L-Cysteine:2-oxoglutarate aminotransferase (MNXR30967_i), EC 2.6.1.1, 2.6.1.3
   2-oxoglutarate + L-cysteine zwitterion <-> 3-mercaptopyruvate + L-glutamate  (intracellular)
   Genes: TOPB45_0681 or TOPB45_1216

16. L-cysteine:2-oxoglutarate aminotransferase (MNXR1357_i), EC 2.6.1.1
   2-oxoglutarate + L-cysteine zwitterion <-> 3-mercaptopyruvate + glutamate(1-)  (intracellular)
   Genes: TOPB45_0681 or TOPB45_1216

Genes: TOPB45_0724, TOPB45_1152, TOPB45_0986, TOPB45_1518, TOPB45_0116, TOPB45_0231, TOPB45_0740, TOPB45_0230, TOPB45_0826, TOPB45_0620, TOPB45_0621, TOPB45_0681, TOPB45_1216